Pathway: Lipoic acid metabolism - Streptomyces sp. W1SF4
KEGG pathway stws00785
Organism: Streptomyces sp. W1SF4
Projected from a reference pathway through KEGG orthologs, so not all of it need apply to this organism.
Only part of this genome's gene assignments is listed here.
Class: Metabolism > Metabolism of cofactors and vitamins

## Glycine cleavage system (module M00621, partly present)
1. Glycine + Lipoylprotein => [Protein]-S8-aminomethyldihydrolipoyllysine + CO2. Reaction R03425.
2. [Protein]-S8-aminomethyldihydrolipoyllysine + Tetrahydrofolate <=> Dihydrolipoylprotein + 5,10-Methylenetetrahydrofolate + Ammonia (R04125, EC 2.1.2.10). Catalysed by glycine cleavage system T protein (aminomethyltransferase): gcvT (D1J60_24780).
3. Dihydrolipoylprotein <=> Lipoylprotein. Dihydrolipoylprotein + NAD+ <=> Lipoylprotein + NADH + H+ (R03815, EC 1.8.1.4). Catalysed by dihydrolipoyl dehydrogenase: lpdA (D1J60_10510), lpdA (D1J60_36685).
4. From the substrate of step 2: Glycine + Tetrahydrofolate => Ammonia + 5,10-Methylenetetrahydrofolate. Glycine + Tetrahydrofolate + NAD+ <=> 5,10-Methylenetetrahydrofolate + Ammonia + CO2 + NADH + H+ (R01221, EC 1.4.1.27). Catalysed by dihydrolipoyl dehydrogenase: lpdA; glycine cleavage system T protein (aminomethyltransferase): gcvT.

## Further reactions
- Enzyme N6-(dihydrolipoyl)lysine <=> Enzyme N6-(lipoyl)lysine. Enzyme N6-(dihydrolipoyl)lysine + NAD+ <=> Enzyme N6-(lipoyl)lysine + NADH + H+ (R07618, EC 1.8.1.4). Catalysed by dihydrolipoyl dehydrogenase: lpdA.
- Links Thiamin diphosphate + 3-Methyl-2-oxobutanoic acid and 2-Methyl-1-hydroxypropyl-ThPP. 3-Methyl-2-oxobutanoic acid + Thiamin diphosphate <=> 2-Methyl-1-hydroxypropyl-ThPP + CO2 (R07599, EC 1.2.4.4). Catalysed by 2-oxoisovalerate dehydrogenase E1 component subunit alpha: pdhA (D1J60_17175), pdhA (D1J60_17255).
- Links 2-Methyl-1-hydroxypropyl-ThPP + Enzyme N6-(lipoyl)lysine and Thiamin diphosphate + [Dihydrolipoyllysine-residue (2-methylpropanoyl)transferase] S-(2-methylpropanoyl)dihydrolipoyllysine. 2-Methyl-1-hydroxypropyl-ThPP + Enzyme N6-(lipoyl)lysine <=> [Dihydrolipoyllysine-residue (2-methylpropanoyl)transferase] S-(2-methylpropanoyl)dihydrolipoyllysine + Thiamin diphosphate (R07600, EC 1.2.4.4). Catalysed by 2-oxoisovalerate dehydrogenase E1 component subunit alpha: pdhA.
- Links Thiamin diphosphate + 4-Methyl-2-oxopentanoate and 3-Methyl-1-hydroxybutyl-ThPP. 4-Methyl-2-oxopentanoate + Thiamin diphosphate <=> 3-Methyl-1-hydroxybutyl-ThPP + CO2 (R07601, EC 1.2.4.4). Catalysed by 2-oxoisovalerate dehydrogenase E1 component subunit alpha: pdhA.
- Links 3-Methyl-1-hydroxybutyl-ThPP + Enzyme N6-(lipoyl)lysine and Thiamin diphosphate + [Dihydrolipoyllysine-residue (2-methylpropanoyl)transferase] S-(3-methylbutanoyl)dihydrolipoyllysine. 3-Methyl-1-hydroxybutyl-ThPP + Enzyme N6-(lipoyl)lysine <=> [Dihydrolipoyllysine-residue (2-methylpropanoyl)transferase] S-(3-methylbutanoyl)dihydrolipoyllysine + Thiamin diphosphate (R07602, EC 1.2.4.4). Catalysed by 2-oxoisovalerate dehydrogenase E1 component subunit alpha: pdhA.
- Links Thiamin diphosphate + (S)-3-Methyl-2-oxopentanoic acid and 2-Methyl-1-hydroxybutyl-ThPP. (S)-3-Methyl-2-oxopentanoic acid + Thiamin diphosphate <=> 2-Methyl-1-hydroxybutyl-ThPP + CO2 (R07603, EC 1.2.4.4). Catalysed by 2-oxoisovalerate dehydrogenase E1 component subunit alpha: pdhA.
- Links 2-Methyl-1-hydroxybutyl-ThPP + Enzyme N6-(lipoyl)lysine and Thiamin diphosphate + [Dihydrolipoyllysine-residue (2-methylpropanoyl)transferase] S-(2-methylbutanoyl)dihydrolipoyllysine. 2-Methyl-1-hydroxybutyl-ThPP + Enzyme N6-(lipoyl)lysine <=> [Dihydrolipoyllysine-residue (2-methylpropanoyl)transferase] S-(2-methylbutanoyl)dihydrolipoyllysine + Thiamin diphosphate (R07604, EC 1.2.4.4). Catalysed by 2-oxoisovalerate dehydrogenase E1 component subunit alpha: pdhA.
